EMBL GEMs Planomonospora sphaerica JCM 9374: Cellulose Metabolism
Organism: Planomonospora sphaerica JCM 9374
3 reactions and 1 gene.
The model file names no subsystems; reactions are grouped by the subsystem or pathway that their identifiers have in BiGG, VMH, KEGG or MetaCyc, so a group may be only a fragment of its pathway.

1. Celluase
   H2O + Cellulose (n=4 repeating units) -> 2 Cellobiose  (cytosol)

2. Celluase
   2 H2O + Cellulose (n=6 repeating units) -> 3 Cellobiose  (cytosol)

3. Endoglucanase (beta-1,4 glc) (extracellular)
   124 H2O + Celluose (n=500 repeating units, beta-1,4 glc) -> 125 Cellulose (n=4 repeating units)  (extracellular space)
   Genes: WP_084008239.1